# Biosynthesis of secondary metabolites - Agarivorans sp. Z349TD_7
KEGG pathway agaz01110
Organism: Agarivorans sp. Z349TD_7 (Prokaryotes > Bacteria > other Gammaproteobacteria > Agarivorans)
Derived from the reference map by orthology, which does not show that the pathway is active here.
Only part of this genome's gene assignments is listed here.
Class: Pathway map

Glyoxylate cycle (module M00012, partly present)
1. Acetyl-CoA + Oxaloacetate <=> Citrate. Citrate + CoA <=> Acetyl-CoA + H2O + Oxaloacetate (R00351, EC 2.3.3.1). Catalysed by citrate synthase: gltA (ACRRSZ_20610).
2. Citrate <=> cis-Aconitate. Citrate <=> cis-Aconitate + H2O (R01325, EC 4.2.1.3). Catalysed by aconitate hydratase 2 / 2-methylisocitrate dehydratase: acnB (ACRRSZ_11570).
3. cis-Aconitate <=> Isocitrate. Isocitrate <=> cis-Aconitate + H2O (R01900, EC 4.2.1.3). Catalysed by aconitate hydratase 2 / 2-methylisocitrate dehydratase: acnB.
4. Isocitrate <=> Glyoxylate. Isocitrate <=> Succinate + Glyoxylate (R00479, EC 4.1.3.1). Catalysed by isocitrate/methylisocitrate lyase: aceA (ACRRSZ_21835).
5. Acetyl-CoA + Glyoxylate => (S)-Malate. Reaction R00472 or R00473 then R10612.
6. (S)-Malate <=> Oxaloacetate. (S)-Malate + NAD+ <=> Oxaloacetate + NADH + H+ (R00342, EC 1.1.1.37). Catalysed by malate dehydrogenase: mdh (ACRRSZ_11620).

Further reactions
2-Succinylbenzoyl-CoA <=> 1,4-Dihydroxy-2-naphthoyl-CoA. 2-Succinylbenzoyl-CoA <=> 1,4-Dihydroxy-2-naphthoyl-CoA + H2O (R07263, EC 4.1.3.36). Catalysed by naphthoate synthase: menB (ACRRSZ_08735).
(S)-2-Acetolactate <=> 3-Hydroxy-3-methyl-2-oxobutanoic acid (R05071, EC 1.1.1.86). Catalysed by ketol-acid reductoisomerase: ilvC (ACRRSZ_09100).
3-Hydroxy-3-methyl-2-oxobutanoic acid <=> (R)-2,3-Dihydroxy-3-methylbutanoate. (R)-2,3-Dihydroxy-3-methylbutanoate + NADP+ <=> 3-Hydroxy-3-methyl-2-oxobutanoic acid + NADPH + H+ (R04440, EC 1.1.1.86). Catalysed by ketol-acid reductoisomerase: ilvC.
(S)-2-Aceto-2-hydroxybutanoate <=> (R)-3-Hydroxy-3-methyl-2-oxopentanoate (R05069, EC 1.1.1.86). Catalysed by ketol-acid reductoisomerase: ilvC.
(R)-3-Hydroxy-3-methyl-2-oxopentanoate <=> (R)-2,3-Dihydroxy-3-methylpentanoate. (R)-2,3-Dihydroxy-3-methylpentanoate + NADP+ <=> (R)-3-Hydroxy-3-methyl-2-oxopentanoate + NADPH + H+ (R05068, EC 1.1.1.86). Catalysed by ketol-acid reductoisomerase: ilvC.
N-(5'-Phospho-D-1'-ribulosylformimino)-5-amino-1-(5''-phospho-D-ribosyl)-4-imidazolecarboxamide <=> D-erythro-1-(Imidazol-4-yl)glycerol 3-phosphate. N-(5'-Phospho-D-1'-ribulosylformimino)-5-amino-1-(5''-phospho-D-ribosyl)-4-imidazolecarboxamide + L-Glutamine <=> D-erythro-1-(Imidazol-4-yl)glycerol 3-phosphate + 1-(5'-Phosphoribosyl)-5-amino-4-imidazolecarboxamide + L-Glutamate (R04558, EC 4.3.2.10). Catalysed by imidazole glycerol-phosphate synthase subunit HisF: hisF (ACRRSZ_17465).
D-erythro-1-(Imidazol-4-yl)glycerol 3-phosphate <=> 3-(Imidazol-4-yl)-2-oxopropyl phosphate. D-erythro-1-(Imidazol-4-yl)glycerol 3-phosphate <=> 3-(Imidazol-4-yl)-2-oxopropyl phosphate + H2O (R03457, EC 4.2.1.19). Catalysed by imidazoleglycerol-phosphate dehydratase / histidinol-phosphatase: hisB (ACRRSZ_17480).
3-(Imidazol-4-yl)-2-oxopropyl phosphate <=> L-Histidinol phosphate. L-Histidinol phosphate + 2-Oxoglutarate <=> 3-(Imidazol-4-yl)-2-oxopropyl phosphate + L-Glutamate (R03243, EC 2.6.1.9). Catalysed by histidinol-phosphate aminotransferase: hisC (ACRRSZ_17485).
L-Histidinol phosphate <=> L-Histidinol. L-Histidinol phosphate + H2O <=> L-Histidinol + Orthophosphate (R03013, EC 3.1.3.15). Catalysed by imidazoleglycerol-phosphate dehydratase / histidinol-phosphatase: hisB.
L-Glutamyl-tRNA(Glu) <=> (S)-4-Amino-5-oxopentanoate. L-Glutamyl-tRNA(Glu) + NADPH + H+ <=> (S)-4-Amino-5-oxopentanoate + tRNA(Glu) + NADP+ (R04109, EC 1.2.1.70). Catalysed by glutamyl-tRNA reductase: hemA (ACRRSZ_22090).
Uroporphyrinogen III <=> Coproporphyrinogen III. Uroporphyrinogen III <=> Coproporphyrinogen III + 4 CO2 (R03197, EC 4.1.1.37). Catalysed by uroporphyrinogen decarboxylase: hemE (ACRRSZ_10220).
Glycine <=> Ammonia. Glycine + Tetrahydrofolate + NAD+ <=> 5,10-Methylenetetrahydrofolate + Ammonia + CO2 + NADH + H+ (R01221, EC 1.4.1.27). Catalysed by dihydrolipoyl dehydrogenase: lpdA (ACRRSZ_11560); glycine cleavage system T protein (aminomethyltransferase): gcvT (ACRRSZ_12355).
GTP <=> 2,5-Diamino-6-(5-phospho-D-ribosylamino)pyrimidin-4(3H)-one. GTP + 4 H2O <=> Formate + 2,5-Diamino-6-(5-phospho-D-ribosylamino)pyrimidin-4(3H)-one + 2 Orthophosphate (R00425, EC 3.5.4.25). Catalysed by 3,4-dihydroxy 2-butanone 4-phosphate synthase / GTP cyclohydrolase II: ribBA (ACRRSZ_14835).
D-Ribulose 5-phosphate <=> L-3,4-Dihydroxybutan-2-one 4-phosphate. D-Ribulose 5-phosphate <=> L-3,4-Dihydroxybutan-2-one 4-phosphate + Formate (R07281, EC 4.1.99.12). Catalysed by 3,4-dihydroxy 2-butanone 4-phosphate synthase: ribB (ACRRSZ_01825); 3,4-dihydroxy 2-butanone 4-phosphate synthase / GTP cyclohydrolase II: ribBA.
2-C-Methyl-D-erythritol 2,4-cyclodiphosphate <=> 1-Hydroxy-2-methyl-2-butenyl 4-diphosphate. 2-C-Methyl-D-erythritol 2,4-cyclodiphosphate + 2 Reduced ferredoxin <=> 1-Hydroxy-2-methyl-2-butenyl 4-diphosphate + H2O + 2 Oxidized ferredoxin (R08689, EC 1.17.7.1). Catalysed by (E)-4-hydroxy-3-methylbut-2-enyl-diphosphate synthase: ispG (ACRRSZ_00085).
2-C-Methyl-D-erythritol 2,4-cyclodiphosphate <=> 1-Hydroxy-2-methyl-2-butenyl 4-diphosphate. 1-Hydroxy-2-methyl-2-butenyl 4-diphosphate + H2O + Oxidized flavodoxin <=> 2-C-Methyl-D-erythritol 2,4-cyclodiphosphate + Reduced flavodoxin (R10859, EC 1.17.7.3). Catalysed by (E)-4-hydroxy-3-methylbut-2-enyl-diphosphate synthase: ispG.
Anthraniloyl-CoA <=> 2-Methylquinolin-4-ol. Anthraniloyl-CoA + 2 Malonyl-CoA <=> 2-Methylquinolin-4-ol + 3 CO2 + 3 CoA (R12049, EC 2.3.1.-). Catalysed by acyl carrier protein: acpP (ACRRSZ_18645).
L-Methionine <=> S-Adenosyl-L-methionine. Orthophosphate + Diphosphate + S-Adenosyl-L-methionine <=> ATP + L-Methionine + H2O (R00177, EC 2.5.1.6). Catalysed by S-adenosylmethionine synthetase: metK (ACRRSZ_12125).
L-Aspartate <=> 4-Phospho-L-aspartate. ATP + L-Aspartate <=> ADP + 4-Phospho-L-aspartate (R00480, EC 2.7.2.4). Catalysed by bifunctional aspartokinase / homoserine dehydrogenase 1: thrA (ACRRSZ_12025).
(2S,4S)-4-Hydroxy-2,3,4,5-tetrahydrodipicolinate <=> 2,3,4,5-Tetrahydrodipicolinate. 2,3,4,5-Tetrahydrodipicolinate + NAD+ + H2O <=> (2S,4S)-4-Hydroxy-2,3,4,5-tetrahydrodipicolinate + NADH + H+ (R04198, EC 1.17.1.8). Catalysed by 4-hydroxy-tetrahydrodipicolinate reductase: dapB (ACRRSZ_14010).
(2S,4S)-4-Hydroxy-2,3,4,5-tetrahydrodipicolinate <=> 2,3,4,5-Tetrahydrodipicolinate. 2,3,4,5-Tetrahydrodipicolinate + NADP+ + H2O <=> (2S,4S)-4-Hydroxy-2,3,4,5-tetrahydrodipicolinate + NADPH + H+ (R04199, EC 1.17.1.8). Catalysed by 4-hydroxy-tetrahydrodipicolinate reductase: dapB.
2-Dehydro-3-deoxy-D-arabino-heptonate 7-phosphate <=> 3-Dehydroquinate. 2-Dehydro-3-deoxy-D-arabino-heptonate 7-phosphate <=> 3-Dehydroquinate + Orthophosphate (R03083, EC 4.2.3.4). Catalysed by 3-dehydroquinate synthase: aroB (ACRRSZ_04405).
Shikimate <=> Shikimate 3-phosphate. ATP + Shikimate <=> ADP + Shikimate 3-phosphate (R02412, EC 2.7.1.71). Catalysed by shikimate kinase: aroK (ACRRSZ_04410).
Ammonia <=> L-Glutamine. ATP + L-Glutamate + Ammonia <=> ADP + Orthophosphate + L-Glutamine (R00253, EC 6.3.1.2). Catalysed by glutamine synthetase: glnA (ACRRSZ_05915).
L-Glutamine <=> Carbamoyl phosphate. 2 ATP + L-Glutamine + HCO3- + H2O <=> 2 ADP + Orthophosphate + L-Glutamate + Carbamoyl phosphate (R00575, EC 6.3.5.5). Catalysed by carbamoyl-phosphate synthase large subunit: carB (ACRRSZ_14025); carbamoyl-phosphate synthase small subunit: carA (ACRRSZ_14020).
L-Aspartate 4-semialdehyde <=> L-Homoserine. L-Homoserine + NAD+ <=> L-Aspartate 4-semialdehyde + NADH + H+ (R01773, EC 1.1.1.3). Catalysed by bifunctional aspartokinase / homoserine dehydrogenase 1: thrA.
L-Aspartate 4-semialdehyde <=> L-Homoserine. L-Homoserine + NADP+ <=> L-Aspartate 4-semialdehyde + NADPH + H+ (R01775, EC 1.1.1.3). Catalysed by bifunctional aspartokinase / homoserine dehydrogenase 1: thrA.
dTDP-glucose <=> dTDP-4-oxo-6-deoxy-D-glucose. dTDP-glucose <=> dTDP-4-oxo-6-deoxy-D-glucose + H2O (R06513, EC 4.2.1.46). Catalysed by dTDP-glucose 4,6-dehydratase: rfbB (ACRRSZ_21465).
Phenylpyruvate <=> L-Phenylalanine. L-Phenylalanine + 2-Oxoglutarate <=> Phenylpyruvate + L-Glutamate (R00694, EC 2.6.1.9). Catalysed by histidinol-phosphate aminotransferase: hisC.
Acetyl-CoA <=> Malonyl-CoA. ATP + Acetyl-CoA + HCO3- <=> ADP + Orthophosphate + Malonyl-CoA (R00742, EC 6.4.1.2). Catalysed by acetyl-CoA carboxylase, biotin carboxylase subunit: accC (ACRRSZ_10610); acetyl-CoA carboxylase carboxyl transferase subunit beta: accD (ACRRSZ_20385).
Acetate <=> Acetyl-CoA. ATP + Acetate + CoA <=> AMP + Diphosphate + Acetyl-CoA (R00235, EC 6.2.1.1). Catalysed by acetyl-CoA synthetase: acs (ACRRSZ_10655).
Acetaldehyde <=> Acetate. Acetaldehyde + NADP+ + H2O <=> Acetate + NADPH + H+ (R00711, EC 1.2.1.-). Catalysed by aldehyde dehydrogenase: exaC (ACRRSZ_18570).
Oxaloacetate <=> Phosphoenolpyruvate. ATP + Oxaloacetate <=> ADP + Phosphoenolpyruvate + CO2 (R00341, EC 4.1.1.49). Catalysed by phosphoenolpyruvate carboxykinase (ATP): pckA (ACRRSZ_09415).
Pyruvate <=> Phosphoenolpyruvate. ATP + Pyruvate <=> ADP + Phosphoenolpyruvate (R00200, EC 2.7.1.40). Catalysed by pyruvate kinase: pyk (ACRRSZ_07450), pykF (ACRRSZ_11995).
Pyruvate <=> Acetyl-CoA. Pyruvate + CoA + NAD+ <=> Acetyl-CoA + CO2 + NADH + H+ (R00209, EC 1.2.1.104). Catalysed by dihydrolipoyl dehydrogenase: lpdA.
L-Tyrosine <=> 3-(4-Hydroxyphenyl)pyruvate. L-Tyrosine + 2-Oxoglutarate <=> 3-(4-Hydroxyphenyl)pyruvate + L-Glutamate (R00734, EC 2.6.1.9). Catalysed by histidinol-phosphate aminotransferase: hisC.
2-Oxoglutarate <=> Succinyl-CoA. 2-Oxoglutarate + CoA + NAD+ <=> Succinyl-CoA + CO2 + NADH + H+ (R08549, EC 1.2.1.105). Catalysed by dihydrolipoyl dehydrogenase: lpdA.
Uroporphyrinogen I <=> Coproporphyrinogen I. Uroporphyrinogen I <=> Coproporphyrinogen I + 4 CO2 (R04972, EC 4.1.1.37). Catalysed by uroporphyrinogen decarboxylase: hemE.
L-Serine <=> Pyruvate. L-Serine <=> Pyruvate + Ammonia (R00220, EC 4.3.1.19). Catalysed by threonine dehydratase: ilvA (ACRRSZ_05240).
2-Phospho-D-glycerate <=> Phosphoenolpyruvate. 2-Phospho-D-glycerate <=> Phosphoenolpyruvate + H2O (R00658, EC 4.2.1.11). Catalysed by enolase 1/2/3: eno (ACRRSZ_15755).
Ammonia <=> L-Glutamine. L-Glutamine + H2O <=> L-Glutamate + Ammonia (R00256, EC 6.3.5.5). Catalysed by carbamoyl-phosphate synthase large subunit: carB; carbamoyl-phosphate synthase small subunit: carA.
L-Proline <=> (S)-1-Pyrroline-5-carboxylate. L-Proline + Quinone <=> (S)-1-Pyrroline-5-carboxylate + Hydroquinone (R01253, EC 1.5.5.2). Catalysed by RHH-type transcriptional regulator, proline utilization regulon repressor / proline dehydrogenase / delta 1-pyrroline-5-carboxylate dehydrogenase: putA (ACRRSZ_00655).
D-Fructose 1,6-bisphosphate <=> Glycerone phosphate + D-Glyceraldehyde 3-phosphate (R01068, EC 4.1.2.13). Catalysed by fructose-bisphosphate aldolase, class II: fbaA (ACRRSZ_12150).
D-Glyceraldehyde 3-phosphate <=> 3-Phospho-D-glyceroyl phosphate. D-Glyceraldehyde 3-phosphate + Orthophosphate + NAD+ <=> 3-Phospho-D-glyceroyl phosphate + NADH + H+ (R01061, EC 1.2.1.12). Catalysed by glyceraldehyde 3-phosphate dehydrogenase (phosphorylating): gap (ACRRSZ_19470).
D-Ribose 5-phosphate <=> D-Ribulose 5-phosphate (R01056, EC 5.3.1.6). Catalysed by ribose 5-phosphate isomerase A: rpiA (ACRRSZ_12245).
2-Oxoadipate <=> Glutaryl-CoA. 2-Oxoadipate + CoA + NAD+ <=> Glutaryl-CoA + CO2 + NADH + H+ (R01933, EC 1.2.1.-). Catalysed by dihydrolipoyl dehydrogenase: lpdA.
D-Glucose 1-phosphate <=> alpha-D-Glucose 6-phosphate (R00959, EC 5.4.2.2). Catalysed by phosphoglucomutase: pgm (ACRRSZ_19240).
D-Glucose 1-phosphate <=> D-Glucose 6-phosphate (R08639, EC 5.4.2.2). Catalysed by phosphoglucomutase: pgm.
Succinate <=> Succinyl-CoA. ATP + Succinate + CoA <=> ADP + Orthophosphate + Succinyl-CoA (R00405, EC 6.2.1.5). Catalysed by succinyl-CoA synthetase alpha subunit: sucD (ACRRSZ_20570); succinyl-CoA synthetase beta subunit: sucC (ACRRSZ_20575).
Succinate <=> Fumarate. Quinone + Succinate <=> Hydroquinone + Fumarate (R02164, EC 1.3.5.1). Catalysed by succinate dehydrogenase flavoprotein subunit: sdhA (ACRRSZ_20595); succinate dehydrogenase iron-sulfur subunit: ACRRSZ_20590.
L-Threonine <=> 2-Oxobutanoate. L-Threonine <=> 2-Oxobutanoate + Ammonia (R00996, EC 4.3.1.19). Catalysed by threonine dehydratase: ilvA.
IMP <=> 1-(5'-Phosphoribosyl)-5-formamido-4-imidazolecarboxamide. IMP + H2O <=> 1-(5'-Phosphoribosyl)-5-formamido-4-imidazolecarboxamide (R01127, EC 3.5.4.10). Catalysed by phosphoribosylaminoimidazolecarboxamide formyltransferase / IMP cyclohydrolase: purH (ACRRSZ_10325).
Sulfate <=> Adenylyl sulfate. ATP + Sulfate <=> Diphosphate + Adenylyl sulfate (R00529, EC 2.7.7.4). Catalysed by sulfate adenylyltransferase subunit 2: cysD (ACRRSZ_21515).
Ethanol <=> Acetaldehyde. Ethanol + NAD+ <=> Acetaldehyde + NADH + H+ (R00754, EC 1.1.1.1). Catalysed by acetaldehyde dehydrogenase / alcohol dehydrogenase: adhE (ACRRSZ_14680).
Butanoyl-CoA <=> Crotonoyl-CoA. Butanoyl-CoA + NAD+ <=> Crotonoyl-CoA + NADH + H+ (R01171, EC 1.3.1.44). Catalysed by enoyl-[acyl-carrier protein] reductase / trans-2-enoyl-CoA reductase (NAD+): fabV (ACRRSZ_20770).
5'-Phosphoribosyl-N-formylglycinamide <=> 2-(Formamido)-N1-(5'-phosphoribosyl)acetamidine. ATP + 5'-Phosphoribosyl-N-formylglycinamide + L-Glutamine + H2O <=> ADP + Orthophosphate + 2-(Formamido)-N1-(5'-phosphoribosyl)acetamidine + L-Glutamate (R04463, EC 6.3.5.3). Catalysed by phosphoribosylformylglycinamidine synthase: purL (ACRRSZ_14130).
2-(Formamido)-N1-(5'-phosphoribosyl)acetamidine <=> Aminoimidazole ribotide. ATP + 2-(Formamido)-N1-(5'-phosphoribosyl)acetamidine <=> ADP + Orthophosphate + Aminoimidazole ribotide (R04208, EC 6.3.3.1). Catalysed by phosphoribosylformylglycinamidine cyclo-ligase: purM (ACRRSZ_14230).
1-(5-Phospho-D-ribosyl)-5-amino-4-imidazolecarboxylate <=> 1-(5'-Phosphoribosyl)-5-amino-4-(N-succinocarboxamide)-imidazole. ATP + 1-(5-Phospho-D-ribosyl)-5-amino-4-imidazolecarboxylate + L-Aspartate <=> ADP + Orthophosphate + 1-(5'-Phosphoribosyl)-5-amino-4-(N-succinocarboxamide)-imidazole (R04591, EC 6.3.2.6). Catalysed by phosphoribosylaminoimidazole-succinocarboxamide synthase: ACRRSZ_20305.
1-(5'-Phosphoribosyl)-5-amino-4-imidazolecarboxamide <=> 1-(5'-Phosphoribosyl)-5-formamido-4-imidazolecarboxamide. 10-Formyltetrahydrofolate + 1-(5'-Phosphoribosyl)-5-amino-4-imidazolecarboxamide <=> Tetrahydrofolate + 1-(5'-Phosphoribosyl)-5-formamido-4-imidazolecarboxamide (R04560, EC 2.1.2.3). Catalysed by phosphoribosylaminoimidazolecarboxamide formyltransferase / IMP cyclohydrolase: purH.
Enzyme N6-(dihydrolipoyl)lysine + NAD+ <=> Enzyme N6-(lipoyl)lysine + NADH + H+ (R07618, EC 1.8.1.4). Catalysed by dihydrolipoyl dehydrogenase: lpdA.
